Listeria_monocytogenes_J0161_SEED_model (yw595/SEED): MLST
Organism: Listeria monocytogenes J0161
5 reactions and 5 genes.

1. Acetyl-CoA:orthophosphate acetyltransferase, EC 2.3.1.8
   Phosphate + Acetyl-CoA + H+ ⇌ CoA + Acetylphosphate  (cytosol)
   Genes: peg.323

2. ATP:(d)GMP phosphotransferase, EC 2.7.4.8
   ATP + dGMP ⇌ ADP + dGDP  (cytosol)
   Genes: peg.29

3. ATP:(d)GMP phosphotransferase, EC 2.7.4.8
   ATP + GMP ⇌ ADP + GDP  (cytosol)
   Genes: peg.29

4. D-Glyceraldehyde-3-phosphate ketol-isomerase, EC 5.3.1.1
   Glyceraldehyde3-phosphate ⇌ Glycerone-phosphate  (cytosol)
   Genes: (peg.2658) or (peg.2855)

5. ATP:carbamate phosphotransferase, EC 2.7.2.2
   ATP + CO2 + NH3 ⇌ ADP + H+ + Carbamoylphosphate  (cytosol)
   Genes: peg.2065

Genes: peg.323, peg.29, peg.2658, peg.2855, peg.2065